AGORA2 Selenomonas ruminantium subsp ruminantium ATCC 12561: Fatty acid oxidation
Organism: Selenomonas ruminantium subsp ruminantium ATCC 12561
3 reactions and 4 genes.

- Acetyl-CoA + ATP + Bicarbonate → ADP + proton + Malonyl-CoA + hydrogenphosphate in the cytosol. Acetyl Coenzyme A Carboxylase (EC 6.4.1.2), encoded by G598_RS0104175.
- acyl carrier protein + Malonyl-CoA ⇌ Coenzyme A + Malonyl-[acyl-carrier protein] in the cytosol. Malonyl Coenzyme A-Acp Transacylase (EC 2.3.1.85), encoded by G598_RS0109445.
- acyl carrier protein + Acetyl-CoA ⇌ Acetyl-ACP + Coenzyme A in the cytosol. Acetyl Coenzyme A Acp Transacylase (EC 2.3.1.38), encoded by G598_RS0106565 and G598_RS0109465.